Phosphatidylcholine Biosynthesis PC(22:5(4Z,7Z,10Z,13Z,16Z)/22:0) (SMP0166717)

Organism: Rattus norvegicus
Category: Metabolite Pathway / Metabolic

Reactions among these elements
1. Ethanolamine + Adenosine triphosphate => O-Phosphoethanolamine + Adenosine diphosphate + Hydrogen Ion; catalysed by Choline/ethanolamine kinase (Chka)
2. Cytidine triphosphate + O-Phosphoethanolamine => Pyrophosphate + CDP-ethanolamine; catalysed by Ethanolamine-phosphate cytidylyltransferase (Pcyt2)
3. CDP-ethanolamine + DG(22:5(4Z,7Z,10Z,13Z,16Z)/22:0/0:0) => Cytidine monophosphate + PE(22:5(4Z,7Z,10Z,13Z,16Z)/22:0); catalysed by Choline/ethanolaminephosphotransferase
4. S-Adenosylmethionine + PE(22:5(4Z,7Z,10Z,13Z,16Z)/22:0) => S-Adenosylhomocysteine + PE-NMe(22:5(4Z,7Z,10Z,13Z,16Z)/22:0); catalysed by Phosphatidylethanolamine N-methyltransferase
5. PE-NMe(22:5(4Z,7Z,10Z,13Z,16Z)/22:0) + S-Adenosylmethionine => PE-NMe2(22:5(4Z,7Z,10Z,13Z,16Z)/22:0) + S-Adenosylhomocysteine; catalysed by Phosphatidylethanolamine N-methyltransferase
6. S-Adenosylmethionine + PE-NMe2(22:5(4Z,7Z,10Z,13Z,16Z)/22:0) => S-Adenosylhomocysteine + PC(22:5(4Z,7Z,10Z,13Z,16Z)/22:0); catalysed by Phosphatidylethanolamine N-methyltransferase
7. Choline + Adenosine triphosphate => Phosphorylcholine + Adenosine diphosphate; catalysed by Choline/ethanolamine kinase (Chka)
8. Phosphorylcholine + Cytidine triphosphate + Hydrogen Ion => CDP-Choline + Pyrophosphate; catalysed by Choline-phosphate cytidylyltransferase (Pcyt1a)
9. CDP-Choline + DG(22:5(4Z,7Z,10Z,13Z,16Z)/22:0/0:0) => Cytidine monophosphate + Hydrogen Ion + PC(22:5(4Z,7Z,10Z,13Z,16Z)/22:0); catalysed by Choline/ethanolaminephosphotransferase
10. Phosphorylcholine => CDP-Choline; catalysed by Choline-phosphate cytidylyltransferase A (Pcyt2)
11. PS(22:5(4Z,7Z,10Z,13Z,16Z)/22:0) => PE(22:5(4Z,7Z,10Z,13Z,16Z)/22:0) + Carbon dioxide; catalysed by Phosphatidylserine decarboxylase

Proteins
Ethanolamine-phosphate cytidylyltransferase (Pcyt2, Q6AZ30); Ethanolamine-phosphate cytidylyltransferase (Pcyt2, O88637); Phosphatidylethanolamine N-methyltransferase (Pemt, Q08388); Phosphatidylethanolamine N-methyltransferase (Pemt, Q5BK89); Choline-phosphate cytidylyltransferase; Choline/ethanolamine kinase; Choline/EthanolaminePhosphoTransferase

Genes in the diagram
Pcyt1b, Etnk2, Selenoi, Pisd

Metabolites
Adenosine diphosphate; Adenosine triphosphate; Carbon dioxide; CDP-Choline; CDP-ethanolamine; Choline; Cytidine monophosphate; Cytidine triphosphate; DG(22:5(4Z,7Z,10Z,13Z,16Z)/22:0/0:0); Ethanolamine; Hydrogen Ion; O-Phosphoethanolamine; PC(22:5(4Z,7Z,10Z,13Z,16Z)/22:0); PE(22:5(4Z,7Z,10Z,13Z,16Z)/22:0); PE-NMe(22:5(4Z,7Z,10Z,13Z,16Z)/22:0); PE-NMe2(22:5(4Z,7Z,10Z,13Z,16Z)/22:0); Phosphorylcholine; PS(22:5(4Z,7Z,10Z,13Z,16Z)/22:0); Pyrophosphate; S-Adenosylhomocysteine; S-Adenosylmethionine

Description
Phosphatidylcholines (PC) are a class of phospholipids that incorporate a phosphocholine headgroup into a diacylglycerol backbone. They are the most abundant phospholipid in eukaryotic cell membranes and has both structural and signalling roles. In eukaryotes, there exist two phosphatidylcholine biosynthesis pathways: the Kennedy pathway and the methylation pathway. The Kennedy pathway begins with the direct phosphorylation of free choline into phosphocholine followed by conversion into CDP-choline and subsequently phosphatidylcholine. It is the major synthesis route in animals. The methylation pathway involves the 3 successive methylations of phosphatidylethanolamine to form phosphatidylcholine. The first reaction of the Kennedy pathway involves the cytosol-localized enzyme choline/ethanolamine kinase catalyzing the conversion of choline into phosphocholine. Second, choline-phosphate cytidylyltransferase, localized to the endoplasmic reticulum membrane, catalyzes the conversion of phosphocholine to CDP-choline. Last, choline/ethanolaminephosphotransferase catalyzes phosphatidylcholine biosynthesis from CDP-choline. It requires either magnesium or manganese ions as cofactors. A parallel Kennedy pathway forms phosphatidylethanolamine from ethanolamine - the only difference being a different enzyme, ethanolamine-phosphate cytidylyltransferase, catalyzing the second step. Phosphatidylethanolamine is also synthesized from phosphatidylserine in the mitochondrial membrane by phosphatidylserine decarboxylase. Phosphatidylethanolamine funnels into the methylation pathway in which phosphatidylethanolamine N-methyltransferase (PEMT) then catalyzes three sequential N-methylation steps to convert phosphatidylethanolamine to phosphatidylcholine. PEMT uses S-adenosyl-L-methionine as a methyl donor.

References
PMID 10493918, PMID 15489334, PMID 22673903, PMID 15057822, PMID 15632090